Lactobacillus plantarum strain S11T3E (Tjmoutinho/Lactobacillus): Valine, leucine and isoleucine degradation
Organism: Lactiplantibacillus plantarum
3 reactions and 1 gene.
The model file names no subsystems; reactions are grouped by the subsystem or pathway that their identifiers have in BiGG, VMH, KEGG or MetaCyc, so a group may be only a fragment of its pathway.

reaction | equation | compartment | EC | gene rule | PMID
L-Isoleucine:2-oxoglutarate aminotransferase | 2-Oxoglutarate + L-Isoleucine <=> L-Glutamate + 3MOP | cytosol | 2.6.1.42 | 1590_._480_._peg_._2885 | -
L-Valine:2-oxoglutarate aminotransferase | 2-Oxoglutarate + L-Valine <=> L-Glutamate + 3-Methyl-2-oxobutanoate | cytosol | 2.6.1.42, 2.6.1.6 | 1590_._480_._peg_._2885 | -
L-Leucine:2-oxoglutarate aminotransferase | 2-Oxoglutarate + L-Leucine <=> L-Glutamate + 4MOP | cytosol | 2.6.1.42, 2.6.1.6, 2.6.1.67 | 1590_._480_._peg_._2885 | -